One subsystem of Path2Models BMID000000141337, a genome-scale metabolic model of Chloroherpeton thalassium (strain ATCC 35110 / GB-78): 12 reactions and 42 genes.
The model assigns no subsystems; reactions are grouped by the KEGG pathway of their KEGG reaction, so a group may be only a fragment of its pathway. Arrows are two-way because the pipeline did not curate directions.

- H(+) + L-glutamine zwitterion + ADP + phosphate ⇌ NH4(+) + ATP + L-glutamate in the intracellular. L-Glutamate:ammonia ligase (ADP-forming) (EC 6.3.1.2), encoded by Ctha_0042 or MetaCyc_GHTO_42_MONOMER.
- H(+) + 2-oxoglutarate + L-glutamine zwitterion + NADPH ⇌ NADP(+) + 2 L-glutamate in the intracellular. L-Glutamate:NADP+ oxidoreductase (transaminating) (EC 1.4.1.13), encoded by Ctha_1864 or Ctha_2167 or Ctha_0350 or Ctha_1198 or Ctha_0361 or Ctha_2023 or Ctha_2582 or MetaCyc_GHTO_161_MONOMER.
- H(+) + NADH(2-) + 2-oxoglutarate + L-glutamine zwitterion ⇌ NAD(+) + 2 L-glutamate in the intracellular. L-glutamate:NAD+ oxidoreductase (transaminating) (EC 1.4.1.14), encoded by Ctha_1864 or Ctha_2167 or Ctha_0350 or Ctha_1198 or Ctha_0361 or Ctha_2023 or Ctha_2582.
- H2O + NAD(+) + L-glutamate ⇌ H(+) + NADH(2-) + NH4(+) + 2-oxoglutarate in the intracellular. L-glutamate:NAD+ oxidoreductase (deaminating) (EC 1.4.1.2, 1.4.1.3, 1.4.1.4), encoded by Ctha_0350 or Ctha_1198 or Ctha_1864 or Ctha_2167.
- H2O + NADP(+) + L-glutamate ⇌ H(+) + NH4(+) + 2-oxoglutarate + NADPH in the intracellular. L-Glutamate:NADP+ oxidoreductase (deaminating) (EC 1.4.1.13, 1.4.1.2, 1.4.1.3, 1.4.1.4), encoded by Ctha_0350 or Ctha_1198 or Ctha_1864 or Ctha_2167 or MetaCyc_GHTO_161_MONOMER.
- 2 H(+) + 2 reduced ferredoxin + 2-oxoglutarate + L-glutamine zwitterion ⇌ 2 oxidized ferredoxin + 2 L-glutamate in the intracellular. L-glutamate:ferredoxin oxidoreductase (transaminating) (EC 1.4.7.1), encoded by Ctha_0711 or Ctha_2166 or MetaCyc_GHTO_715_MONOMER or MetaCyc_GHTO_2208_MONOMER.
- 8 H(+) + 8 reduced ferredoxin + 16 H2O + 16 ATP + dinitrogen ⇌ 2 NH4(+) + 8 oxidized ferredoxin + 16 ADP + 16 phosphate + H2 in the intracellular. reduced ferredoxin:dinitrogen oxidoreductase (ATP-hydrolysing) (EC 1.18.6.1), encoded by Ctha_1031 or Ctha_1032 or Ctha_1035 or Ctha_1828 or Ctha_1831 or Ctha_1832 or Ctha_1833 or Ctha_0935 or MetaCyc_GHTO_1043_MONOMER or MetaCyc_GHTO_1044_MONOMER or MetaCyc_GHTO_1045_MONOMER or MetaCyc_GHTO_1046_MONOMER or MetaCyc_GHTO_1049_MONOMER or MetaCyc_GHTO_1397_MONOMER or MetaCyc_GHTO_1866_MONOMER or MetaCyc_GHTO_1869_MONOMER or MetaCyc_GHTO_1870_MONOMER or MetaCyc_GHTO_1871_MONOMER or MetaCyc_GHTO_2770_MONOMER.
- H2O + ATP + 6 a reduced flavodoxin + dinitrogen ⇌ 2 NH4(+) + 6 an oxidized flavodoxin + ADP + phosphate in the intracellular. Reduced flavodoxin:dinitrogen oxidoreductase (ATP-hydrolysing) (EC 1.19.6.1), encoded by Ctha_0935 or Ctha_1031 or Ctha_1032 or Ctha_1035 or Ctha_1828 or Ctha_1831 or Ctha_1832 or Ctha_1833.
- 3 H(+) + carbamoyl phosphate(2-) + 2 ADP + phosphate ⇌ CO(2) + NH4(+) + H2O + 2 ATP in the intracellular. Carbon-dioxide:ammonia ligase (ADP-forming,carbamate-phosphorylating) (EC 6.3.4.16), encoded by MetaCyc_GHTO_1161_MONOMER.
- H(+) + bicarbonate ⇌ CO(2) + H2O in the intracellular. carbonate hydro-lyase (carbon-dioxide-forming) (EC 1.6.5.4, 4.2.1.1), encoded by Ctha_1360 or MetaCyc_GHTO_1386_MONOMER.
- 2 H(+) + NADH(2-) + hydroxylamine ⇌ NH4(+) + H2O + NAD(+) in the intracellular. ammonia:NAD+ oxidoreductase (EC 1.7.1.10, 1.7.99.1), encoded by MetaCyc_GHTO_1072_MONOMER.
- 2 H2O + a nitrile ⇌ NH4(+) + fatty acid anion in the intracellular. Nitrile aminohydrolase (EC 3.5.5.1, 3.5.5.2, 3.5.5.5, 3.5.5.7), encoded by MetaCyc_GHTO_191_MONOMER or MetaCyc_GHTO_961_MONOMER or MetaCyc_GHTO_1436_MONOMER or MetaCyc_GHTO_1681_MONOMER or MetaCyc_GHTO_2274_MONOMER.

Subsystem: Nitrogen metabolism